AGORA 1.03 Bifidobacterium adolescentis ATCC 15703: Pentose and glucuronate interconversions
Organism: Bifidobacterium adolescentis ATCC 15703
5 reactions and 4 genes.

1. L-arabinose isomerase (ARAI), EC 5.3.1.4, 5.3.1.5
   L-arabinose <-> L-Ribulose  (cytosol)
   Genes: 367928.17.peg.1516

2. L-ribulose-5-phosphate 3-epimerase (RB5PE)
   L-Ribulose 5-phosphate <-> L-Xylulose 5-phosphate  (cytosol)
   Genes: 367928.17.peg.851

3. Ribulose isomerase, irreversible (RBLIi)
   D-ribulose -> D-Arabinose  (cytosol)

4. L-ribulose-phosphate 4-epimerase (RBP4E), EC 5.1.3.4
   L-Ribulose 5-phosphate <-> D-xylulose 5-phosphate(2-)  (cytosol)
   Genes: 367928.17.peg.1517

5. xylose isomerase (XYLI1), EC 5.3.1.5
   aldehydo-D-xylose <-> D-xylulose  (cytosol)
   Genes: 367928.17.peg.448

Genes: 367928.17.peg.1516, 367928.17.peg.851, 367928.17.peg.1517, 367928.17.peg.448